Drug metabolism - cytochrome P450 in Bacteroides uniformis CL03T12C37
Subsystem of 997890.6 (emmamglass/PATHGENN), a genome-scale metabolic model of Bacteroides uniformis CL03T12C37. It holds 3 reactions and 1 gene.
The model file names no subsystems; reactions are grouped by the subsystem or pathway that their identifiers have in BiGG, VMH, KEGG or MetaCyc, so a group may be only a fragment of its pathway.
The model names genes by KEGG entries, such as bfr:BF1290. These are probably homologs, not this organism's own genes.

1. 2-phenyl-1,3-propanediol monocarbamate:NAD+ oxidoreductase (rxn11834_c), EC 1.1.1.1
   2-Phenyl-1,3-propanediol monocarbamate + NAD <=> 3-Carbamoyl-2-phenylpropionaldehyde + NADH + H+  (cytosol)
   Genes: bfr:BF1290

2. 4-hydroxy-5-phenyltetrahydro-1,3-oxazin-2-one:NAD+ oxidoreductase (rxn11838_c), EC 1.1.1.1
   4-Hydroxy-5-phenyltetrahydro-1,3-oxazin-2-one + NAD => 5-Phenyl-1,3-oxazinane-2,4-dione + NADH + H+  (cytosol)
   Genes: bfr:BF1290

3. alcophosphamide:NAD+ oxidoreductase (rxn11809_c), EC 1.1.1.1
   Aldophosphamide + NADH + H+ <=> Alcophosphamide + NAD  (cytosol)
   Genes: bfr:BF1290